Path2Models BMID000000142264: Atrazine degradation
Organism: Helicobacter pylori 2018
1 reaction and 2 genes.
The model assigns no subsystems; reactions are grouped by the KEGG pathway of their KEGG reaction, so a group may be only a fragment of its pathway. Arrows are two-way because the pipeline did not curate directions.

- 2 H(+) + urea + H2O <=> CO(2) + 2 NH4(+) in the intracellular. Urea amidohydrolase (EC 3.5.1.5), encoded by hp2018_0078 or hp2018_0079.